One subsystem of Generated by homology with MetaCyc database (JunGeng/Microbiota-D3), a genome-scale metabolic model of Faecalibacterium prausnitzii: 3 reactions and 2 genes.

- ATP + formate + H4PteGlun <-> ADP + FORMYL-THF-GLU-N + phosphate in the system. formate--tetrahydrofolate ligase;formate:tetrahydrofolate ligase;formyltetrahydrofolate synthetase;formate:tetrahydropteroylpolyglutamate ligase;formate-tetrahydrofolate ligase (EC 6.3.4.3), encoded by WP_005932908.1. Rhea 20224; KEGG R00943.
- 5-10-METHENYL-THF-GLU-N + H2O <-> FORMYL-THF-GLU-N + H+ in the system. methenyl tetrahydrofolate cyclohydrolase;methenyltetrahydrofolate cyclohydrolase;5,10-methenyltetrahydrofolate 5-hydrolase (decyclizing);5,10-methenyl-tetrahydropteroyl-[gamma-Glu] 5-hydrolase (decyclizing) (EC 3.5.4.9), encoded by WP_005931966.1. Rhea 23703; KEGG R01655.
- (-)CH2H4folate + NADP+ <-> 5-10-METHENYL-THF-GLU-N + NADPH in the system. NADP-dependent methylene tetrahydrofolate dehydrogenase;NADP+-dependent methylenetetrahydrofolate dehydrogenase;NADP-dependent methylenetetrahydrofolate dehydrogenase;5,10-methylenetetrahydrofolate:NADP+ oxidoreductase (EC 1.5.1.5), encoded by WP_005931966.1. Rhea 22815; KEGG R01220.

Genes: WP_005932908.1, WP_005931966.1

Subsystem: formate assimilation into 5,10-methylenetetrahydrofolate